modelSCE_HSA (edkerk/pcSecYeastSpecies): Exchange and demand reactions (part 3 of 4)
Organism: Saccharomyces cerevisiae S288C
6716 reactions.

Boundary reactions, cytoplasm, leaves the system: r_3106_complex; r_3107_complex; r_3108_complex; r_3109_complex; r_3110_complex; r_3111_complex; r_3112_1_complex; r_3112_2_complex; r_3113_1_complex; r_3113_2_complex; r_3114_1_complex; r_3114_2_complex; r_3115_1_complex; r_3115_2_complex; r_3116_1_complex; r_3116_2_complex; r_3117_1_complex; r_3117_2_complex; r_3118_1_complex; r_3118_2_complex; r_3119_1_complex; r_3119_2_complex; r_3120_1_complex; r_3120_2_complex; r_3120_3_complex; r_3121_1_complex; r_3121_2_complex; r_3121_3_complex; r_3122_1_complex; r_3122_2_complex; r_3122_3_complex; r_3123_1_complex; r_3123_2_complex; r_3123_3_complex; r_3124_1_complex; r_3124_2_complex; r_3124_3_complex; r_3125_1_complex; r_3125_2_complex; r_3125_3_complex; r_3126_1_complex; r_3126_2_complex; r_3126_3_complex; r_3127_1_complex; r_3127_2_complex; r_3127_3_complex; r_3128_complex; r_3129_complex; r_3130_complex; r_3131_complex; r_3132_complex; r_3133_complex; r_3134_complex; r_3135_complex; r_3136_complex; r_3137_complex; r_3138_complex; r_3139_complex; r_3140_complex; r_3141_complex; r_3142_complex; r_3143_complex; r_3144_1_complex; r_3144_2_complex; r_3145_1_complex; r_3145_2_complex; r_3146_1_complex; r_3146_2_complex; r_3147_1_complex; r_3147_2_complex; r_3148_1_complex; r_3148_2_complex; r_3149_1_complex; r_3149_2_complex; r_3150_1_complex; r_3150_2_complex; r_3151_1_complex; r_3151_2_complex; r_3152_1_complex; r_3152_2_complex; r_3153_1_complex; r_3153_2_complex; r_3154_1_complex; r_3154_2_complex; r_3155_1_complex; r_3155_2_complex; r_3156_1_complex; r_3156_2_complex; r_3157_1_complex; r_3157_2_complex; r_3158_1_complex; r_3158_2_complex; r_3159_1_complex; r_3159_2_complex; r_3160_complex; r_3161_complex; r_3162_complex; r_3163_complex; r_3164_complex; r_3165_complex; r_3166_complex; r_3167_complex; r_3168_complex; r_3169_complex; r_3170_complex; r_3171_complex; r_3172_complex; r_3173_complex; r_3174_complex; r_3175_complex; r_3176_1_complex; r_3176_2_complex; r_3177_1_complex; r_3177_2_complex; r_3178_1_complex; r_3178_2_complex; r_3179_1_complex; r_3179_2_complex; r_3180_1_complex; r_3180_2_complex; r_3181_1_complex; r_3181_2_complex; r_3182_1_complex; r_3182_2_complex; r_3183_1_complex; r_3183_2_complex; r_3184_1_complex; r_3184_2_complex; r_3185_1_complex; r_3185_2_complex; r_3186_1_complex; r_3186_2_complex; r_3187_1_complex; r_3187_2_complex; r_3188_1_complex; r_3188_2_complex; r_3189_1_complex; r_3189_2_complex; r_3190_1_complex; r_3190_2_complex; r_3191_1_complex; r_3191_2_complex; r_3192_1_complex; r_3192_2_complex; r_3192_3_complex; r_3193_1_complex; r_3193_2_complex; r_3193_3_complex; r_3194_1_complex; r_3194_2_complex.
Boundary reactions, cytoplasm, leaves the system: r_3194_3_complex; r_3195_1_complex; r_3195_2_complex; r_3195_3_complex; r_3196_1_complex; r_3196_2_complex; r_3196_3_complex; r_3197_1_complex; r_3197_2_complex; r_3197_3_complex; r_3198_1_complex; r_3198_2_complex; r_3198_3_complex; r_3199_1_complex; r_3199_2_complex; r_3199_3_complex; r_3200_1_complex; r_3200_2_complex; r_3200_3_complex; r_3201_1_complex; r_3201_2_complex; r_3201_3_complex; r_3202_1_complex; r_3202_2_complex; r_3202_3_complex; r_3203_1_complex; r_3203_2_complex; r_3203_3_complex; r_3204_1_complex; r_3204_2_complex; r_3204_3_complex; r_3205_1_complex; r_3205_2_complex; r_3205_3_complex; r_3206_1_complex; r_3206_2_complex; r_3206_3_complex; r_3207_1_complex; r_3207_2_complex; r_3207_3_complex; r_3208_complex; r_3209_complex; r_3210_complex; r_3211_complex; r_3212_complex; r_3213_complex; r_3214_complex; r_3215_complex; r_3216_complex; r_3217_complex; r_3218_complex; r_3219_complex; r_3220_complex; r_3221_complex; r_3222_complex; r_3223_complex; r_3224_complex; r_3225_complex; r_3226_complex; r_3227_complex; r_3228_complex; r_3229_complex; r_3230_complex; r_3231_complex; r_3232_complex; r_3233_complex; r_3234_complex; r_3235_complex; r_3236_complex; r_3237_complex; r_3238_complex; r_3239_complex; r_3240_complex; r_3241_complex; r_3242_complex; r_3243_complex; r_3244_complex; r_3245_complex; r_3246_complex; r_3247_complex; r_3248_complex; r_3249_complex; r_3250_complex; r_3251_complex; r_3252_1_complex; r_3252_2_complex; r_3253_1_complex; r_3253_2_complex; r_3254_complex; r_3255_complex; r_3256_complex; r_3257_complex; r_3258_complex; r_3259_complex; r_3260_complex; r_3261_complex; r_3262_complex; r_3263_complex; r_3264_1_complex; r_3264_2_complex; r_3264_3_complex; r_3264_4_complex; r_3264_5_complex; r_3265_1_complex; r_3265_2_complex; r_3265_3_complex; r_3265_4_complex; r_3266_1_complex; r_3266_2_complex; r_3266_3_complex; r_3266_4_complex; r_3267_1_complex; r_3267_2_complex; r_3267_3_complex; r_3267_4_complex; r_3268_1_complex; r_3268_2_complex; r_3268_3_complex; r_3268_4_complex; r_3269_1_complex; r_3269_2_complex; r_3269_3_complex; r_3269_4_complex; r_3270_1_complex; r_3270_2_complex; r_3270_3_complex; r_3270_4_complex; r_3271_1_complex; r_3271_2_complex; r_3271_3_complex; r_3271_4_complex; r_3272_1_complex; r_3272_2_complex; r_3272_3_complex; r_3272_4_complex; r_3273_1_complex; r_3273_2_complex; r_3273_3_complex; r_3273_4_complex; r_3274_1_complex; r_3274_2_complex; r_3274_3_complex; r_3274_4_complex; r_3275_1_complex; r_3275_2_complex; r_3275_3_complex; r_3275_4_complex; r_3276_1_complex; r_3276_2_complex; r_3276_3_complex.
Boundary reactions, cytoplasm, leaves the system: r_3276_4_complex; r_3277_1_complex; r_3277_2_complex; r_3277_3_complex; r_3277_4_complex; r_3278_1_complex; r_3278_2_complex; r_3278_3_complex; r_3278_4_complex; r_3279_1_complex; r_3279_2_complex; r_3279_3_complex; r_3279_4_complex; r_3280_1_complex; r_3280_2_complex; r_3280_3_complex; r_3280_4_complex; r_3281_1_complex; r_3281_2_complex; r_3281_3_complex; r_3281_4_complex; r_3282_1_complex; r_3282_2_complex; r_3282_3_complex; r_3282_4_complex; r_3283_1_complex; r_3283_2_complex; r_3283_3_complex; r_3283_4_complex; r_3284_1_complex; r_3284_2_complex; r_3284_3_complex; r_3284_4_complex; r_3285_1_complex; r_3285_2_complex; r_3285_3_complex; r_3285_4_complex; r_3286_1_complex; r_3286_2_complex; r_3286_3_complex; r_3286_4_complex; r_3287_1_complex; r_3287_2_complex; r_3287_3_complex; r_3287_4_complex; r_3288_1_complex; r_3288_2_complex; r_3288_3_complex; r_3288_4_complex; r_3289_1_complex; r_3289_2_complex; r_3289_3_complex; r_3289_4_complex; r_3290_1_complex; r_3290_2_complex; r_3290_3_complex; r_3290_4_complex; r_3291_1_complex; r_3291_2_complex; r_3291_3_complex; r_3291_4_complex; r_3292_1_complex; r_3292_2_complex; r_3292_3_complex; r_3292_4_complex; r_3293_1_complex; r_3293_2_complex; r_3293_3_complex; r_3293_4_complex; r_3294_1_complex; r_3294_2_complex; r_3294_3_complex; r_3294_4_complex; r_3295_1_complex; r_3295_2_complex; r_3295_3_complex; r_3295_4_complex; r_3296_complex; r_3297_1_complex; r_3297_2_complex; r_3298_complex; r_3299_complex; r_3300_complex; r_3301_complex; r_3302_complex; r_3303_complex; r_3304_complex; r_3305_complex; r_3306_complex; r_3307_complex; r_3308_complex; r_3309_complex; r_3310_complex; r_3311_complex; r_3312_complex; r_3313_complex; r_3314_complex; r_3315_complex; r_3316_complex; r_3317_complex; r_3318_complex; r_3319_complex; r_3320_complex; r_3321_complex; r_3322_complex; r_3323_complex; r_3324_complex; r_3325_complex; r_3326_complex; r_3327_complex; r_3328_complex; r_3329_complex; r_3330_complex; r_3331_complex; r_3348_complex; r_3349_complex; r_3350_complex; r_3351_complex; r_3352_complex; r_3353_complex; r_3354_complex; r_3355_complex; r_3356_complex; r_3357_complex; r_3358_complex; r_3359_complex; r_3360_complex; r_3361_complex; r_3362_complex; r_3363_complex; r_3364_complex; r_3365_complex; r_3366_complex; r_3367_complex; r_3368_complex; r_3369_complex; r_3370_complex; r_3371_complex; r_3372_complex; r_3373_complex; r_3374_complex; r_3375_complex; r_3376_complex; r_3377_complex; r_3378_complex; r_3379_complex; r_3380_complex; r_3381_complex; r_3382_complex; r_3383_complex.
Boundary reactions, cytoplasm, leaves the system: r_3384_complex; r_3385_complex; r_3386_complex; r_3387_complex; r_3388_complex; r_3389_complex; r_3390_complex; r_3391_complex; r_3392_complex; r_3393_complex; r_3394_complex; r_3395_complex; r_3396_complex; r_3397_complex; r_3398_complex; r_3399_complex; r_3400_complex; r_3401_complex; r_3402_complex; r_3403_complex; r_3404_complex; r_3405_complex; r_3406_complex; r_3407_complex; r_3408_complex; r_3409_complex; r_3410_complex; r_3411_complex; r_3412_complex; r_3413_complex; r_3414_complex; r_3415_complex; r_3416_complex; r_3417_complex; r_3418_complex; r_3419_complex; r_3420_complex; r_3421_complex; r_3422_complex; r_3423_complex; r_3424_complex; r_3425_complex; r_3426_complex; r_3427_complex; r_3428_complex; r_3429_complex; r_3430_complex; r_3431_complex; r_3432_complex; r_3433_complex; r_3434_complex; r_3435_complex; r_3436_complex; r_3437_complex; r_3438_complex; r_3439_complex; r_3440_complex; r_3441_complex; r_3442_complex; r_3443_complex; r_3444_complex; r_3445_complex; r_3446_complex; r_3447_complex; r_3448_complex; r_3449_complex; r_3450_complex; r_3451_complex; r_3452_complex; r_3453_complex; r_3454_complex; r_3455_complex; r_3456_complex; r_3457_complex; r_3458_complex; r_3459_complex; r_3460_complex; r_3461_complex; r_3462_complex; r_3463_complex; r_3464_complex; r_3465_complex; r_3466_complex; r_3467_complex; r_3468_complex; r_3469_complex; r_3470_complex; r_3471_complex; r_3472_complex; r_3473_complex; r_3474_complex; r_3475_complex; r_3476_complex; r_3477_complex; r_3478_complex; r_3479_complex; r_3480_complex; r_3481_complex; r_3482_complex; r_3483_complex; r_3484_complex; r_3485_complex; r_3486_complex; r_3487_complex; r_3488_complex; r_3489_complex; r_3490_complex; r_3491_complex; r_3492_complex; r_3493_complex; r_3494_complex; r_3495_complex; r_3496_complex; r_3497_complex; r_3498_complex; r_3499_complex; r_3500_complex; r_3501_complex; r_3502_complex; r_3503_complex; r_3504_complex; r_3505_complex; r_3506_complex; r_3507_complex; r_3526_1_fwd_complex; r_3526_1_rvs_complex; r_3526_2_fwd_complex; r_3526_2_rvs_complex; r_3545_fwd_complex; r_3545_rvs_complex; r_3604_1_fwd_complex; r_3604_1_rvs_complex; r_3604_2_fwd_complex; r_3604_2_rvs_complex; r_3604_3_fwd_complex; r_3604_3_rvs_complex; r_3605_1_fwd_complex; r_3605_1_rvs_complex; r_3605_2_fwd_complex; r_3605_2_rvs_complex; r_3605_3_fwd_complex; r_3605_3_rvs_complex; r_3606_fwd_complex; r_3606_rvs_complex; r_3607_fwd_complex; r_3607_rvs_complex; r_3649_fwd_complex; r_3649_rvs_complex; r_3680_fwd_complex; r_3680_rvs_complex.
Boundary reactions, cytoplasm, leaves the system: r_3813_1_fwd_complex; r_3813_1_rvs_complex; r_3813_2_fwd_complex; r_3813_2_rvs_complex; r_3814_1_fwd_complex; r_3814_1_rvs_complex; r_3814_2_fwd_complex; r_3814_2_rvs_complex; r_3815_1_fwd_complex; r_3815_1_rvs_complex; r_3815_2_fwd_complex; r_3815_2_rvs_complex; r_3816_1_fwd_complex; r_3816_1_rvs_complex; r_3816_2_fwd_complex; r_3816_2_rvs_complex; r_3817_1_fwd_complex; r_3817_1_rvs_complex; r_3817_2_fwd_complex; r_3817_2_rvs_complex; r_3818_1_fwd_complex; r_3818_1_rvs_complex; r_3818_2_fwd_complex; r_3818_2_rvs_complex; r_3819_1_fwd_complex; r_3819_1_rvs_complex; r_3819_2_fwd_complex; r_3819_2_rvs_complex; r_3820_1_fwd_complex; r_3820_1_rvs_complex; r_3820_2_fwd_complex; r_3820_2_rvs_complex; r_3821_fwd_complex; r_3821_rvs_complex; r_3822_fwd_complex; r_3822_rvs_complex; r_3823_fwd_complex; r_3823_rvs_complex; r_3824_fwd_complex; r_3824_rvs_complex; r_3825_fwd_complex; r_3825_rvs_complex; r_3826_fwd_complex; r_3826_rvs_complex; r_3827_fwd_complex; r_3827_rvs_complex; r_3828_fwd_complex; r_3828_rvs_complex; r_3885_fwd_complex; r_3885_rvs_complex; r_3886_fwd_complex; r_3886_rvs_complex; r_3887_fwd_complex; r_3887_rvs_complex; r_3888_fwd_complex; r_3888_rvs_complex; r_3889_fwd_complex; r_3889_rvs_complex; r_3890_fwd_complex; r_3890_rvs_complex; r_3891_fwd_complex; r_3891_rvs_complex; r_3892_fwd_complex; r_3892_rvs_complex; r_3893_fwd_complex; r_3893_rvs_complex; r_3894_fwd_complex; r_3894_rvs_complex; r_3895_fwd_complex; r_3895_rvs_complex; r_3896_fwd_complex; r_3896_rvs_complex; r_3897_fwd_complex; r_3897_rvs_complex; r_3898_fwd_complex; r_3898_rvs_complex; r_3899_fwd_complex; r_3899_rvs_complex; r_3900_fwd_complex; r_3900_rvs_complex; r_3959_fwd_complex; r_3959_rvs_complex; r_3960_fwd_complex; r_3960_rvs_complex; r_3961_1_fwd_complex; r_3961_1_rvs_complex; r_3961_2_fwd_complex; r_3961_2_rvs_complex; r_3961_3_fwd_complex; r_3961_3_rvs_complex; r_4039_fwd_complex; r_4039_rvs_complex; r_4042_complex; r_4045_complex; r_4152_1_fwd_complex; r_4152_1_rvs_complex; r_4152_2_fwd_complex; r_4152_2_rvs_complex; r_4153_fwd_complex; r_4153_rvs_complex; r_4154_fwd_complex; r_4154_rvs_complex; r_4155_complex; r_4156_1_fwd_complex; r_4156_1_rvs_complex; r_4156_2_fwd_complex; r_4156_2_rvs_complex; r_4157_1_fwd_complex; r_4157_1_rvs_complex; r_4157_2_fwd_complex; r_4157_2_rvs_complex; r_4158_fwd_complex; r_4158_rvs_complex; r_4159_fwd_complex; r_4159_rvs_complex; r_4160_fwd_complex; r_4160_rvs_complex; r_4161_1_fwd_complex; r_4161_1_rvs_complex; r_4161_2_fwd_complex; r_4161_2_rvs_complex; r_4162_1_fwd_complex; r_4162_1_rvs_complex; r_4162_2_fwd_complex; r_4162_2_rvs_complex; r_4163_1_fwd_complex; r_4163_1_rvs_complex; r_4163_2_fwd_complex; r_4163_2_rvs_complex; r_4164_fwd_complex; r_4164_rvs_complex; r_4165_fwd_complex; r_4165_rvs_complex; r_4166_fwd_complex; r_4166_rvs_complex; r_4167_fwd_complex; r_4167_rvs_complex; r_4168_1_fwd_complex; r_4168_1_rvs_complex; r_4168_2_fwd_complex; r_4168_2_rvs_complex; r_4169_1_fwd_complex; r_4169_1_rvs_complex; r_4169_2_fwd_complex; r_4169_2_rvs_complex; r_4170_fwd_complex; r_4170_rvs_complex; r_4171_complex; r_4172_complex; r_4173_fwd_complex.
Boundary reactions, cytoplasm, leaves the system: r_4173_rvs_complex; r_4174_fwd_complex; r_4174_rvs_complex; r_4175_1_fwd_complex; r_4175_1_rvs_complex; r_4175_2_fwd_complex; r_4175_2_rvs_complex; r_4175_3_fwd_complex; r_4175_3_rvs_complex; r_4175_4_fwd_complex; r_4175_4_rvs_complex; r_4175_5_fwd_complex; r_4175_5_rvs_complex; r_4175_6_fwd_complex; r_4175_6_rvs_complex; r_4176_1_fwd_complex; r_4176_1_rvs_complex; r_4176_2_fwd_complex; r_4176_2_rvs_complex; r_4176_3_fwd_complex; r_4176_3_rvs_complex; r_4176_4_fwd_complex; r_4176_4_rvs_complex; r_4176_5_fwd_complex; r_4176_5_rvs_complex; r_4176_6_fwd_complex; r_4176_6_rvs_complex; r_4177_1_fwd_complex; r_4177_1_rvs_complex; r_4177_2_fwd_complex; r_4177_2_rvs_complex; r_4177_3_fwd_complex; r_4177_3_rvs_complex; r_4177_4_fwd_complex; r_4177_4_rvs_complex; r_4177_5_fwd_complex; r_4177_5_rvs_complex; r_4177_6_fwd_complex; r_4177_6_rvs_complex; r_4178_1_fwd_complex; r_4178_1_rvs_complex; r_4178_2_fwd_complex; r_4178_2_rvs_complex; r_4178_3_fwd_complex; r_4178_3_rvs_complex; r_4178_4_fwd_complex; r_4178_4_rvs_complex; r_4178_5_fwd_complex; r_4178_5_rvs_complex; r_4178_6_fwd_complex; r_4178_6_rvs_complex; r_4179_1_fwd_complex; r_4179_1_rvs_complex; r_4179_2_fwd_complex; r_4179_2_rvs_complex; r_4179_3_fwd_complex; r_4179_3_rvs_complex; r_4179_4_fwd_complex; r_4179_4_rvs_complex; r_4179_5_fwd_complex; r_4179_5_rvs_complex; r_4179_6_fwd_complex; r_4179_6_rvs_complex; r_4180_1_fwd_complex; r_4180_1_rvs_complex; r_4180_2_fwd_complex; r_4180_2_rvs_complex; r_4180_3_fwd_complex; r_4180_3_rvs_complex; r_4180_4_fwd_complex; r_4180_4_rvs_complex; r_4180_5_fwd_complex; r_4180_5_rvs_complex; r_4180_6_fwd_complex; r_4180_6_rvs_complex; r_4181_fwd_complex; r_4181_rvs_complex; r_4183_1_fwd_complex; r_4183_1_rvs_complex; r_4183_2_fwd_complex; r_4183_2_rvs_complex; r_4184_fwd_complex; r_4184_rvs_complex; r_4185_complex; r_4186_fwd_complex; r_4186_rvs_complex; r_4187_complex; r_4188_complex; r_4189_fwd_complex; r_4189_rvs_complex; r_4190_fwd_complex; r_4190_rvs_complex; r_4191_1_fwd_complex; r_4191_1_rvs_complex; r_4191_2_fwd_complex; r_4191_2_rvs_complex; r_4192_fwd_complex; r_4192_rvs_complex; r_4193_1_fwd_complex; r_4193_1_rvs_complex; r_4193_2_fwd_complex; r_4193_2_rvs_complex; r_4193_3_fwd_complex; r_4193_3_rvs_complex; r_4194_fwd_complex; r_4194_rvs_complex; r_4195_1_fwd_complex; r_4195_1_rvs_complex; r_4195_2_fwd_complex; r_4195_2_rvs_complex; r_4196_1_fwd_complex; r_4196_1_rvs_complex; r_4196_2_fwd_complex; r_4196_2_rvs_complex; r_4197_1_fwd_complex; r_4197_1_rvs_complex; r_4197_2_fwd_complex; r_4197_2_rvs_complex; r_4197_3_fwd_complex; r_4197_3_rvs_complex; r_4198_fwd_complex; r_4198_rvs_complex; r_4199_fwd_complex; r_4199_rvs_complex; r_4200_1_fwd_complex; r_4200_1_rvs_complex; r_4200_2_fwd_complex; r_4200_2_rvs_complex; r_4201_fwd_complex; r_4201_rvs_complex; r_4202_fwd_complex; r_4202_rvs_complex; r_4203_fwd_complex; r_4203_rvs_complex; r_4204_fwd_complex; r_4204_rvs_complex; r_4205_complex; r_4206_fwd_complex; r_4206_rvs_complex; r_4207_fwd_complex; r_4207_rvs_complex; r_4208_fwd_complex; r_4208_rvs_complex; r_4209_fwd_complex; r_4209_rvs_complex; r_4210_1_fwd_complex; r_4210_1_rvs_complex; r_4210_2_fwd_complex; r_4210_2_rvs_complex; r_4211_1_fwd_complex.
Boundary reactions, cytoplasm, leaves the system: r_4211_1_rvs_complex; r_4211_2_fwd_complex; r_4211_2_rvs_complex; r_4212_1_fwd_complex; r_4212_1_rvs_complex; r_4212_2_fwd_complex; r_4212_2_rvs_complex; r_4214_fwd_complex; r_4214_rvs_complex; r_4215_fwd_complex; r_4215_rvs_complex; r_4216_fwd_complex; r_4216_rvs_complex; r_4217_fwd_complex; r_4217_rvs_complex; r_4218_fwd_complex; r_4218_rvs_complex; r_4219_fwd_complex; r_4219_rvs_complex; r_4220_fwd_complex; r_4220_rvs_complex; r_4221_fwd_complex; r_4221_rvs_complex; r_4222_complex; r_4223_fwd_complex; r_4223_rvs_complex; r_4224_1_complex; r_4224_2_complex; r_4224_3_complex; r_4225_1_fwd_complex; r_4225_1_rvs_complex; r_4225_2_fwd_complex; r_4225_2_rvs_complex; r_4226_fwd_complex; r_4226_rvs_complex; r_4227_fwd_complex; r_4227_rvs_complex; r_4228_fwd_complex; r_4228_rvs_complex; r_4229_fwd_complex; r_4229_rvs_complex; r_4230_fwd_complex; r_4230_rvs_complex; r_4231_fwd_complex; r_4231_rvs_complex; r_4232_complex; r_4233_fwd_complex; r_4233_rvs_complex; r_4234_fwd_complex; r_4234_rvs_complex; r_4235_complex; r_4236_1_fwd_complex; r_4236_1_rvs_complex; r_4236_2_fwd_complex; r_4236_2_rvs_complex; r_4236_3_fwd_complex; r_4236_3_rvs_complex; r_4236_4_fwd_complex; r_4236_4_rvs_complex; r_4237_complex; r_4238_complex; r_4239_fwd_complex; r_4239_rvs_complex; r_4240_fwd_complex; r_4240_rvs_complex; r_4241_fwd_complex; r_4241_rvs_complex; r_4242_fwd_complex; r_4242_rvs_complex; r_4243_fwd_complex; r_4243_rvs_complex; r_4244_fwd_complex; r_4244_rvs_complex; r_4245_complex; r_4246_complex; r_4247_complex; r_4248_fwd_complex; r_4248_rvs_complex; r_4249_fwd_complex; r_4249_rvs_complex; r_4250_fwd_complex; r_4250_rvs_complex; r_4251_fwd_complex; r_4251_rvs_complex; r_4252_fwd_complex; r_4252_rvs_complex; r_4253_fwd_complex; r_4253_rvs_complex; r_4254_complex; r_4255_complex; r_4256_complex; r_4258_complex; r_4260_fwd_complex; r_4260_rvs_complex; r_4261_fwd_complex; r_4261_rvs_complex; r_4262_fwd_complex; r_4262_rvs_complex; r_4263_fwd_complex; r_4263_rvs_complex; r_4264_fwd_complex; r_4264_rvs_complex; r_4265_complex; r_4266_complex; r_4267_complex; r_4268_complex; r_4269_fwd_complex; r_4269_rvs_complex; r_4270_fwd_complex; r_4270_rvs_complex; r_4271_1_fwd_complex; r_4271_1_rvs_complex; r_4271_2_fwd_complex; r_4271_2_rvs_complex; r_4272_1_fwd_complex; r_4272_1_rvs_complex; r_4272_2_fwd_complex; r_4272_2_rvs_complex; r_4273_fwd_complex; r_4273_rvs_complex; r_4274_1_fwd_complex; r_4274_1_rvs_complex; r_4274_2_fwd_complex; r_4274_2_rvs_complex; r_4275_1_fwd_complex; r_4275_1_rvs_complex; r_4275_2_fwd_complex; r_4275_2_rvs_complex; r_4275_3_fwd_complex; r_4275_3_rvs_complex; r_4275_4_fwd_complex; r_4275_4_rvs_complex; r_4275_5_fwd_complex; r_4275_5_rvs_complex; r_4275_6_fwd_complex; r_4275_6_rvs_complex; r_4275_7_fwd_complex; r_4275_7_rvs_complex; r_4276_fwd_complex; r_4276_rvs_complex; r_4277_1_fwd_complex; r_4277_1_rvs_complex; r_4277_2_fwd_complex; r_4277_2_rvs_complex; r_4278_complex; r_4279_fwd_complex; r_4279_rvs_complex; r_4280_fwd_complex; r_4280_rvs_complex; r_4281_fwd_complex.
Boundary reactions, cytoplasm, leaves the system: r_4281_rvs_complex; r_4282_complex; r_4283_complex; r_4284_complex; r_4285_complex; r_4286_complex; r_4287_complex; r_4288_fwd_complex; r_4288_rvs_complex; r_4291_fwd_complex; r_4291_rvs_complex; r_4292_fwd_complex; r_4292_rvs_complex; r_4293_complex; r_4294_complex; r_4295_fwd_complex; r_4295_rvs_complex; r_4296_fwd_complex; r_4296_rvs_complex; r_4297_fwd_complex; r_4297_rvs_complex; r_4298_fwd_complex; r_4298_rvs_complex; r_4299_fwd_complex; r_4299_rvs_complex; r_4300_fwd_complex; r_4300_rvs_complex; r_4301_fwd_complex; r_4301_rvs_complex; r_4302_fwd_complex; r_4302_rvs_complex; r_4303_fwd_complex; r_4303_rvs_complex; r_4304_fwd_complex; r_4304_rvs_complex; r_4305_fwd_complex; r_4305_rvs_complex; r_4306_fwd_complex; r_4306_rvs_complex; r_4307_fwd_complex; r_4307_rvs_complex; r_4308_complex; r_4309_complex; r_4310_fwd_complex; r_4310_rvs_complex; r_4311_fwd_complex; r_4311_rvs_complex; r_4312_fwd_complex; r_4312_rvs_complex; r_4313_fwd_complex; r_4313_rvs_complex; r_4314_fwd_complex; r_4314_rvs_complex; r_4315_fwd_complex; r_4315_rvs_complex; r_4316_fwd_complex; r_4316_rvs_complex; r_4317_fwd_complex; r_4317_rvs_complex; r_4318_fwd_complex; r_4318_rvs_complex; r_4319_fwd_complex; r_4319_rvs_complex; r_4320_fwd_complex; r_4320_rvs_complex; r_4321_fwd_complex; r_4321_rvs_complex; r_4322_fwd_complex; r_4322_rvs_complex; r_4323_fwd_complex; r_4323_rvs_complex; r_4324_fwd_complex; r_4324_rvs_complex; r_4325_1_complex; r_4325_2_complex; r_4326_1_fwd_complex; r_4326_1_rvs_complex; r_4326_2_fwd_complex; r_4326_2_rvs_complex; r_4326_3_fwd_complex; r_4326_3_rvs_complex; r_4327_1_fwd_complex; r_4327_1_rvs_complex; r_4327_2_fwd_complex; r_4327_2_rvs_complex; r_4328_fwd_complex; r_4328_rvs_complex; r_4329_fwd_complex; r_4329_rvs_complex; r_4330_fwd_complex; r_4330_rvs_complex; r_4331_1_fwd_complex; r_4331_1_rvs_complex; r_4331_2_fwd_complex; r_4331_2_rvs_complex; r_4332_fwd_complex; r_4332_rvs_complex; r_4333_1_fwd_complex; r_4333_1_rvs_complex; r_4333_2_fwd_complex; r_4333_2_rvs_complex; r_4334_complex; r_4335_complex; r_4336_fwd_complex; r_4336_rvs_complex; r_4337_fwd_complex; r_4337_rvs_complex; r_4338_fwd_complex; r_4338_rvs_complex; r_4339_fwd_complex; r_4339_rvs_complex; r_4340_fwd_complex; r_4340_rvs_complex; r_4361_1_fwd_complex; r_4361_1_rvs_complex; r_4361_2_fwd_complex; r_4361_2_rvs_complex; r_4387_1_fwd_complex; r_4387_1_rvs_complex; r_4387_2_fwd_complex; r_4387_2_rvs_complex; r_4395_10_fwd_complex; r_4395_10_rvs_complex; r_4395_11_fwd_complex; r_4395_11_rvs_complex; r_4395_12_fwd_complex; r_4395_12_rvs_complex; r_4395_13_fwd_complex; r_4395_13_rvs_complex; r_4395_14_fwd_complex; r_4395_14_rvs_complex; r_4395_15_fwd_complex; r_4395_15_rvs_complex; r_4395_1_fwd_complex; r_4395_1_rvs_complex; r_4395_2_fwd_complex; r_4395_2_rvs_complex; r_4395_3_fwd_complex; r_4395_3_rvs_complex; r_4395_4_fwd_complex; r_4395_4_rvs_complex; r_4395_5_fwd_complex; r_4395_5_rvs_complex; r_4395_6_fwd_complex; r_4395_6_rvs_complex; r_4395_7_fwd_complex; r_4395_7_rvs_complex; r_4395_8_fwd_complex; r_4395_8_rvs_complex; r_4395_9_fwd_complex.
Boundary reactions, cytoplasm, leaves the system: r_4395_9_rvs_complex; r_4398_1_fwd_complex; r_4398_1_rvs_complex; r_4398_2_fwd_complex; r_4398_2_rvs_complex; r_4402_1_fwd_complex; r_4402_1_rvs_complex; r_4402_2_fwd_complex; r_4402_2_rvs_complex; r_4403_1_complex; r_4403_2_complex; r_4404_1_fwd_complex; r_4404_1_rvs_complex; r_4404_2_fwd_complex; r_4404_2_rvs_complex; r_4408_1_fwd_complex; r_4408_1_rvs_complex; r_4408_2_fwd_complex; r_4408_2_rvs_complex; r_4424_1_fwd_complex; r_4424_1_rvs_complex; r_4424_2_fwd_complex; r_4424_2_rvs_complex; r_4429_1_fwd_complex; r_4429_1_rvs_complex; r_4429_2_fwd_complex; r_4429_2_rvs_complex; r_4435_1_complex; r_4435_2_complex; r_4437_1_fwd_complex; r_4437_1_rvs_complex; r_4437_2_fwd_complex; r_4437_2_rvs_complex; r_4448_1_fwd_complex; r_4448_1_rvs_complex; r_4448_2_fwd_complex; r_4448_2_rvs_complex; r_4457_fwd_complex; r_4457_rvs_complex; r_4468_1_fwd_complex; r_4468_1_rvs_complex; r_4468_2_fwd_complex; r_4468_2_rvs_complex; r_4469_fwd_complex; r_4469_rvs_complex; r_4471_1_fwd_complex; r_4471_1_rvs_complex; r_4471_2_fwd_complex; r_4471_2_rvs_complex; r_4473_1_fwd_complex; r_4473_1_rvs_complex; r_4473_2_fwd_complex; r_4473_2_rvs_complex; r_4484_1_fwd_complex; r_4484_1_rvs_complex; r_4484_2_fwd_complex; r_4484_2_rvs_complex; r_4484_3_fwd_complex; r_4484_3_rvs_complex; r_4493_fwd_complex; r_4493_rvs_complex; r_4587_fwd_complex; r_4587_rvs_complex; r_4588_fwd_complex; r_4588_rvs_complex; r_4589_fwd_complex; r_4589_rvs_complex; r_4590_fwd_complex; r_4590_rvs_complex; r_4591_1_fwd_complex; r_4591_1_rvs_complex; r_4591_2_fwd_complex; r_4591_2_rvs_complex; r_4592_1_fwd_complex; r_4592_1_rvs_complex; r_4592_2_fwd_complex; r_4592_2_rvs_complex; r_4669_1_complex; r_4669_2_complex; r_4672_complex; r_4673_complex; r_4674_complex; r_4675_complex; r_4676_complex; r_4677_complex; r_4678_complex; r_4679_complex; r_4680_fwd_complex; r_4680_rvs_complex; r_4681_complex; r_4682_fwd_complex; r_4682_rvs_complex; r_4683_fwd_complex; r_4683_rvs_complex; r_4684_fwd_complex; r_4684_rvs_complex; r_4685_fwd_complex; r_4685_rvs_complex; r_4686_complex; r_4688_complex; r_4689_complex; r_4690_complex; r_4691_complex; r_4695_1_complex; r_4695_2_complex; r_4698_complex; r_4699_complex; r_4701_complex; r_4702_complex; r_4704_complex; r_4705_complex; r_4706_complex; r_4707_complex; r_4708_complex; r_4709_1_complex; r_4709_2_complex; r_4710_1_complex; r_4710_2_complex; r_4712_complex; sec_RAC_complex; sec_Sgt2_Get4_Get5_complex; sec_Get3_complex; sec_Dsk2p_Rad23p_Png1p_Uba1p_complex; sec_Dsk2p_Rad23p_Uba1p_complex; sec_Apl6p_Aps3p_Apm3p_Apl5p_Vam3p_Clc1p_Chc1p_Arf1p_Swa2p_Vps1p_complex; sec_Gga1p_Gga2p_Arf1p_Apl4p_Apl2p_Apm1p_Aps1p_Chc1p_Clc1p_Pep12p_Vps45p_Vps5p_Swa2p_complex; sec_Vps4p_Vps27p_Apl6p_Aps3p_Apm3p_Apl5p_Vam3p_complex; sec_Arf1p_Sec3p_Sec5p_Sec6p_Sec8p_Sec10p_Sec15p_Exo70p_Exo84p_Sec4p_Chc1p_Clc1p_complex; sec_Arf1p_Pep12p_Swa2p_Chc1p_Clc1p_Apl4p_Apl2p_Apm1p_Aps1p_complex; sec_Vps1p_Chc1p_Clc1p_complex; Mach_Ribosome_complex; Mach_Ribosome_Assembly_Factors_complex; Mach_proteasome_complex; dummyER_folding; dummyER_sp; dummy.
Boundary reactions, cytoplasm, closed by default: lipid backbone; lipid chain; YAL012W_misfolding; YAL035W_misfolding; YAL038W_misfolding; YAL054C_misfolding; YAL060W_misfolding; YAL061W_misfolding; YBL015W_misfolding; YBL068W_misfolding; YBL076C_misfolding; YBR001C_misfolding; YBR006W_misfolding; YBR011C_misfolding; YBR018C_misfolding; YBR019C_misfolding; YBR020W_misfolding; YBR022W_misfolding; YBR115C_misfolding; YBR121C_misfolding; YBR126C_misfolding; YBR149W_misfolding; YBR153W_misfolding; YBR166C_misfolding; YBR196C_misfolding; YBR205W_misfolding; YBR208C_misfolding; YBR213W_misfolding; YBR218C_misfolding; YBR222C_misfolding; YBR248C_misfolding; YBR256C_misfolding; YBR281C_misfolding; YCL018W_misfolding; YCL030C_misfolding; YCL040W_misfolding; YCR005C_misfolding; YCR012W_misfolding; YCR036W_misfolding; YCR105W_misfolding; YCR107W_misfolding; YDL022W_misfolding; YDL040C_misfolding; YDL045C_misfolding; YDL055C_misfolding; YDL090C_misfolding; YDL100C_misfolding; YDL103C_misfolding; YDL141W_misfolding; YDL166C_misfolding; YDL168W_misfolding; YDL182W_misfolding; YDL185W_misfolding; YDL219W_misfolding; YDL238C_misfolding; YDL243C_misfolding; YDL246C_misfolding; YDR001C_misfolding; YDR007W_misfolding; YDR017C_misfolding; YDR020C_misfolding; YDR023W_misfolding; YDR037W_misfolding; YDR047W_misfolding; YDR050C_misfolding; YDR051C_misfolding; YDR071C_misfolding; YDR072C_misfolding; YDR074W_misfolding; YDR111C_misfolding; YDR127W_misfolding; YDR147W_misfolding; YDR158W_misfolding; YDR226W_misfolding; YDR242W_misfolding; YDR248C_misfolding; YDR272W_misfolding; YDR287W_misfolding; YDR300C_misfolding; YDR305C_misfolding; YDR321W_misfolding; YDR341C_misfolding; YDR368W_misfolding; YDR380W_misfolding; YDR399W_misfolding; YDR400W_misfolding; YDR402C_misfolding; YDR403W_misfolding; YDR410C_misfolding; YDR428C_misfolding; YDR441C_misfolding; YDR502C_misfolding; YDR516C_misfolding; YDR531W_misfolding; YDR533C_misfolding; YDR539W_misfolding; YEL021W_misfolding; YEL029C_misfolding; YEL038W_misfolding; YEL041W_misfolding; YEL046C_misfolding; YEL047C_misfolding; YEL066W_misfolding; YEL070W_misfolding; YEL071W_misfolding; YER003C_misfolding; YER010C_misfolding; YER015W_misfolding; YER023W_misfolding; YER024W_misfolding; YER043C_misfolding; YER052C_misfolding; YER055C_misfolding; YER062C_misfolding; YER065C_misfolding; YER081W_misfolding; YER090W_misfolding; YER099C_misfolding; YER175C_misfolding; YFL022C_misfolding; YFL045C_misfolding; YFL053W_misfolding; YFL058W_misfolding; YFL059W_misfolding; YFL060C_misfolding; YFL061W_misfolding; YFR015C_misfolding; YFR025C_misfolding; YFR030W_misfolding; YFR044C_misfolding; YFR047C_misfolding; YFR053C_misfolding; YFR055W_misfolding; YGL009C_misfolding; YGL017W_misfolding; YGL037C_misfolding; YGL062W_misfolding; YGL067W_misfolding; YGL148W_misfolding; YGL154C_misfolding; YGL169W_misfolding; YGL184C_misfolding; YGL196W_misfolding; YGL202W_misfolding; YGL224C_misfolding; YGL234W_misfolding; YGL245W_misfolding; YGL248W_misfolding; YGR007W_misfolding; YGR019W_misfolding.
Boundary reactions, cytoplasm, closed by default: YGR061C_misfolding; YGR087C_misfolding; YGR088W_misfolding; YGR094W_misfolding; YGR124W_misfolding; YGR147C_misfolding; YGR155W_misfolding; YGR177C_misfolding; YGR185C_misfolding; YGR192C_misfolding; YGR194C_misfolding; YGR202C_misfolding; YGR204W_misfolding; YGR234W_misfolding; YGR240C_misfolding; YGR248W_misfolding; YGR254W_misfolding; YGR256W_misfolding; YGR264C_misfolding; YGR277C_misfolding; YHL011C_misfolding; YHL012W_misfolding; YHL032C_misfolding; YHR013C_misfolding; YHR018C_misfolding; YHR019C_misfolding; YHR020W_misfolding; YHR025W_misfolding; YHR026W_misfolding; YHR044C_misfolding; YHR046C_misfolding; YHR063C_misfolding; YHR068W_misfolding; YHR104W_misfolding; YHR109W_misfolding; YHR116W_misfolding; YHR128W_misfolding; YHR137W_misfolding; YHR144C_misfolding; YHR163W_misfolding; YHR174W_misfolding; YHR183W_misfolding; YHR201C_misfolding; YHR216W_misfolding; YIL002C_misfolding; YIL020C_misfolding; YIL053W_misfolding; YIL074C_misfolding; YIL078W_misfolding; YIL083C_misfolding; YIL107C_misfolding; YIL116W_misfolding; YIL145C_misfolding; YIL172C_misfolding; YIR027C_misfolding; YIR029W_misfolding; YIR031C_misfolding; YIR032C_misfolding; YIR034C_misfolding; YIR036C_misfolding; YJL005W_misfolding; YJL052W_misfolding; YJL060W_misfolding; YJL068C_misfolding; YJL088W_misfolding; YJL101C_misfolding; YJL121C_misfolding; YJL126W_misfolding; YJL130C_misfolding; YJL153C_misfolding; YJL155C_misfolding; YJL167W_misfolding; YJL216C_misfolding; YJL221C_misfolding; YJR009C_misfolding; YJR010W_misfolding; YJR024C_misfolding; YJR025C_misfolding; YJR049C_misfolding; YJR069C_misfolding; YJR078W_misfolding; YJR103W_misfolding; YJR109C_misfolding; YJR110W_misfolding; YJR130C_misfolding; YJR133W_misfolding; YJR137C_misfolding; YJR148W_misfolding; YJR149W_misfolding; YJR155W_misfolding; YJR159W_misfolding; YKL001C_misfolding; YKL019W_misfolding; YKL024C_misfolding; YKL035W_misfolding; YKL060C_misfolding; YKL067W_misfolding; YKL069W_misfolding; YKL088W_misfolding; YKL104C_misfolding; YKL127W_misfolding; YKL140W_misfolding; YKL152C_misfolding; YKL181W_misfolding; YKL182W_misfolding; YKL184W_misfolding; YKL211C_misfolding; YKL215C_misfolding; YKL216W_misfolding; YKL218C_misfolding; YKR067W_misfolding; YKR069W_misfolding; YKR076W_misfolding; YKR080W_misfolding; YKR089C_misfolding; YKR097W_misfolding; YLL018C_misfolding; YLL018C_A_misfolding; YLL057C_misfolding; YLL058W_misfolding; YLL062C_misfolding; YLR011W_misfolding; YLR017W_misfolding; YLR027C_misfolding; YLR028C_misfolding; YLR044C_misfolding; YLR058C_misfolding; YLR060W_misfolding; YLR070C_misfolding; YLR099C_misfolding; YLR133W_misfolding; YLR134W_misfolding; YLR143W_misfolding; YLR146C_misfolding; YLR153C_misfolding; YLR172C_misfolding; YLR174W_misfolding; YLR180W_misfolding; YLR189C_misfolding; YLR209C_misfolding; YLR231C_misfolding; YLR285W_misfolding; YLR303W_misfolding; YLR304C_misfolding; YLR345W_misfolding; YLR351C_misfolding; YLR359W_misfolding; YLR377C_misfolding; YLR410W_misfolding; YLR432W_misfolding.
Boundary reactions, cytoplasm, closed by default: YLR438W_misfolding; YLR446W_misfolding; YML022W_misfolding; YML035C_misfolding; YML056C_misfolding; YML070W_misfolding; YML100W_misfolding; YMR009W_misfolding; YMR020W_misfolding; YMR041C_misfolding; YMR084W_misfolding; YMR105C_misfolding; YMR113W_misfolding; YMR120C_misfolding; YMR165C_misfolding; YMR169C_misfolding; YMR170C_misfolding; YMR205C_misfolding; YMR208W_misfolding; YMR210W_misfolding; YMR217W_misfolding; YMR220W_misfolding; YMR246W_misfolding; YMR250W_misfolding; YMR251W_misfolding; YMR261C_misfolding; YMR271C_misfolding; YMR278W_misfolding; YMR289W_misfolding; YMR300C_misfolding; YMR303C_misfolding; YMR318C_misfolding; YMR322C_misfolding; YMR323W_misfolding; YNL009W_misfolding; YNL036W_misfolding; YNL045W_misfolding; YNL092W_misfolding; YNL104C_misfolding; YNL106C_misfolding; YNL117W_misfolding; YNL141W_misfolding; YNL191W_misfolding; YNL220W_misfolding; YNL229C_misfolding; YNL241C_misfolding; YNL247W_misfolding; YNL274C_misfolding; YNL277W_misfolding; YNL316C_misfolding; YNL331C_misfolding; YNL333W_misfolding; YNL334C_misfolding; YNL335W_misfolding; YNR012W_misfolding; YNR027W_misfolding; YNR033W_misfolding; YNR043W_misfolding; YNR050C_misfolding; YNR057C_misfolding; YNR058W_misfolding; YNR073C_misfolding; YOL049W_misfolding; YOL055C_misfolding; YOL058W_misfolding; YOL059W_misfolding; YOL061W_misfolding; YOL064C_misfolding; YOL066C_misfolding; YOL086C_misfolding; YOL097C_misfolding; YOL126C_misfolding; YOL136C_misfolding; YOL151W_misfolding; YOL157C_misfolding; YOL165C_misfolding; YOR025W_misfolding; YOR054C_misfolding; YOR109W_misfolding; YOR120W_misfolding; YOR126C_misfolding; YOR128C_misfolding; YOR143C_misfolding; YOR155C_misfolding; YOR163W_misfolding; YOR168W_misfolding; YOR180C_misfolding; YOR184W_misfolding; YOR202W_misfolding; YOR209C_misfolding; YOR236W_misfolding; YOR251C_misfolding; YOR278W_misfolding; YOR283W_misfolding; YOR303W_misfolding; YOR317W_misfolding; YOR335C_misfolding; YOR347C_misfolding; YOR360C_misfolding; YOR388C_misfolding; YOR391C_misfolding; YOR393W_misfolding; YPL023C_misfolding; YPL028W_misfolding; YPL061W_misfolding; YPL069C_misfolding; YPL088W_misfolding; YPL110C_misfolding; YPL117C_misfolding; YPL160W_misfolding; YPL214C_misfolding; YPL231W_misfolding; YPL258C_misfolding; YPL262W_misfolding; YPL273W_misfolding; YPL280W_misfolding; YPL281C_misfolding; YPR002W_misfolding; YPR033C_misfolding; YPR035W_misfolding; YPR074C_misfolding; YPR081C_misfolding; YPR118W_misfolding; YPR127W_misfolding; YPR128C_misfolding; YPR145W_misfolding; YPR160W_misfolding; YPR167C_misfolding; YPR184W_misfolding; YAL005C_misfolding; YBR102C_misfolding; YBR288C_misfolding; YDL058W_misfolding; YDL099W_misfolding; YDL195W_misfolding; YDL229W_misfolding; YDR166C_misfolding; YDR320C_misfolding; YEL022W_misfolding; YEL037C_misfolding; YER008C_misfolding; YFL005W_misfolding; YGL095C_misfolding; YGL206C_misfolding; YGL233W_misfolding; YGR167W_misfolding; YGR261C_misfolding; YGR285C_misfolding; YHR064C_misfolding; YIL068C_misfolding.